Carica_papaya_SEED_model (dengxiao01/model_contorl): Purine metabolism
Organism: Carica papaya
46 reactions and 23 genes.
The model file names no subsystems; reactions are grouped by the subsystem or pathway that their identifiers have in BiGG, VMH, KEGG or MetaCyc, so a group may be only a fragment of its pathway.

1. ATP:AMP phosphotransferase, EC 2.7.4.3
   ATP + AMP + H+ <-> 2 ADP  (cytosol_0)
   Genes: evm.model.supercontig_50.8 or evm.model.supercontig_13.148

2. ATP:AMP phosphotransferase, EC 2.7.4.3
   ATP + AMP + H+ <-> 2 ADP  (stroma_0)
   Genes: evm.model.supercontig_50.8 or evm.model.supercontig_13.148

3. ATP:AMP phosphotransferase, EC 2.7.4.3
   ATP + AMP + H+ <-> 2 ADP  (mitochondria_0)
   Genes: evm.model.supercontig_50.8 or evm.model.supercontig_13.148

4. ATP:AMP phosphotransferase, EC 2.7.4.3
   ATP + AMP + H+ <-> 2 ADP  (nucleus_0)
   Genes: evm.model.supercontig_50.8 or evm.model.supercontig_13.148

5. Urea amidohydrolase, EC 3.5.1.5
   H2O + 2 H+ + Urea -> CO2 + 2 NH3  (cytosol_0)
   Genes: evm.model.supercontig_43.29

6. ATP:adenosine 5'-phosphotransferase, EC 2.7.1.20, 2.7.1.74
   ATP + Adenosine -> ADP + AMP + H+  (cytosol_0)
   Genes: evm.model.supercontig_92.116

7. ATP GDP phosphotransferase, EC 2.7.4.6
   ATP + GDP <-> ADP + GTP  (cytosol_0)
   Genes: evm.model.supercontig_79.30 or evm.model.supercontig_4.78 or evm.model.supercontig_22.47

8. ATP GDP phosphotransferase d0, EC 2.7.4.6
   ATP + GDP <-> ADP + GTP  (stroma_0)
   Genes: evm.model.supercontig_79.30 or evm.model.supercontig_4.78 or evm.model.supercontig_22.47

9. ATP GDP phosphotransferase m0, EC 2.7.4.6
   ATP + GDP <-> ADP + GTP  (mitochondria_0)
   Genes: evm.model.supercontig_79.30 or evm.model.supercontig_4.78 or evm.model.supercontig_22.47

10. ATP GDP phosphotransferase n0, EC 2.7.4.6
   ATP + GDP <-> ADP + GTP  (nucleus_0)
   Genes: evm.model.supercontig_79.30 or evm.model.supercontig_4.78 or evm.model.supercontig_22.47

11. ATP GDP phosphotransferase x0, EC 2.7.4.6
   ATP + GDP <-> ADP + GTP  (peroxisome_0)
   Genes: evm.model.supercontig_79.30 or evm.model.supercontig_4.78 or evm.model.supercontig_22.47

12. 5 phosphoribosylamine diphosphate phospho alpha D ribosyltransferase glutamate amidating d0, EC 2.4.2.14
   H2O + L-Glutamine + PRPP -> PPi + L-Glutamate + H+ + 5-Phosphoribosylamine  (stroma_0)
   Genes: evm.model.supercontig_150.4

13. 5-Phospho-D-ribosylamine:glycine ligase (ADP-forming), EC 6.3.4.13
   ATP + Glycine + 5-Phosphoribosylamine -> ADP + Phosphate + H+ + GAR  (stroma_0)
   Genes: evm.model.supercontig_113.32

14. 10 Formyltetrahydrofolate 5 phosphoribosylglycinamide formyltransferase d0, EC 2.1.2.2
   10-Formyltetrahydrofolate + GAR -> H+ + Tetrahydrofolate + N-Formyl-GAR  (stroma_0)
   Genes: evm.model.supercontig_89.56

15. 5 Phosphoribosylformylglycinamide L glutamine amido ligase ADP forming d0, EC 6.3.5.3
   H2O + ATP + L-Glutamine + N-Formyl-GAR -> ADP + Phosphate + L-Glutamate + H+ + 5'-Phosphoribosylformylglycinamidine  (stroma_0)
   Genes: unknown gene

16. 2 Formamido N1 5 phosphoribosylacetamidine cyclo ligase ADP forming d0, EC 6.3.3.1
   ATP + 5'-Phosphoribosylformylglycinamidine -> ADP + Phosphate + H+ + AIR  (stroma_0)
   Genes: evm.model.supercontig_8.158

17. 1-(5-Phospho-D-ribosyl)-5-amino-4-imidazolecarboxylate carboxy-lyase, EC 4.1.1.21
   H+ + 5'-Phosphoribosyl-4-carboxy-5-aminoimidazole <-> CO2 + AIR  (stroma_0)
   Genes: evm.model.supercontig_162.4

18. IMP 1,2-hydrolase (decyclizing), EC 2.1.2.3, 3.5.4.10
   H2O + IMP <-> FAICAR  (stroma_0)
   Genes: evm.model.supercontig_30.140

19. IMP:NAD+ oxidoreductase, EC 1.1.1.205
   H2O + NAD + IMP <-> NADH + H+ + XMP  (cytosol_0)
   Genes: evm.TU.contig_31787.1.mRNA

20. Xanthosine-5'-phosphate:L-glutamine amido-ligase (AMP-forming), EC 6.3.5.2
   H2O + ATP + L-Glutamine + XMP -> PPi + AMP + L-Glutamate + 3 H+ + GMP  (cytosol_0)
   Genes: unknown gene

21. ATP GMP phosphotransferase, EC 2.7.4.8
   ATP + H+ + GMP <-> ADP + GDP  (cytosol_0)
   Genes: evm.model.supercontig_92.27

22. IMP:L-aspartate ligase (GDP-forming), EC 6.3.4.4
   GTP + L-Aspartate + IMP -> Phosphate + GDP + 2 H+ + Adenylosuccinate  (stroma_0)
   Genes: unknown gene

23. N6 1 2 dicarboxyethylAMP AMP lyase fumarate forming d0, EC 4.3.2.2
   Adenylosuccinate <-> AMP + Fumarate  (stroma_0)
   Genes: evm.model.supercontig_19.222

24. 1 5 Phosphoribosyl 5 amino 4 N succinocarboxamide imidazole AMP lyase d0, EC 4.3.2.2
   SAICAR <-> H+ + Fumarate + AICAR  (stroma_0)
   Genes: evm.model.supercontig_19.222

25. 10 Formyltetrahydrofolate 5 phosphoribosyl 5 amino 4 imidazolecarboxamide formyltransferase d0, EC 2.1.2.3
   10-Formyltetrahydrofolate + AICAR -> Tetrahydrofolate + FAICAR  (stroma_0)
   Genes: evm.model.supercontig_30.140

26. ATP dADP phosphotransferase, EC 2.7.4.6
   ATP + dADP <-> ADP + dATP  (cytosol_0)
   Genes: evm.model.supercontig_79.30 or evm.model.supercontig_4.78 or evm.model.supercontig_22.47

27. ATP dADP phosphotransferase d0, EC 2.7.4.6
   ATP + dADP <-> ADP + dATP  (stroma_0)
   Genes: evm.model.supercontig_79.30 or evm.model.supercontig_4.78 or evm.model.supercontig_22.47

28. ATP dADP phosphotransferase m0, EC 2.7.4.6
   ATP + dADP <-> ADP + dATP  (mitochondria_0)
   Genes: evm.model.supercontig_79.30 or evm.model.supercontig_4.78 or evm.model.supercontig_22.47

29. ATP dADP phosphotransferase n0, EC 2.7.4.6
   ATP + dADP <-> ADP + dATP  (nucleus_0)
   Genes: evm.model.supercontig_79.30 or evm.model.supercontig_4.78 or evm.model.supercontig_22.47

30. ATP dADP phosphotransferase x0, EC 2.7.4.6
   ATP + dADP <-> ADP + dATP  (peroxisome_0)
   Genes: evm.model.supercontig_79.30 or evm.model.supercontig_4.78 or evm.model.supercontig_22.47

31. ATP dGDP phosphotransferase, EC 2.7.4.6
   ATP + dGDP <-> ADP + dGTP  (cytosol_0)
   Genes: evm.model.supercontig_79.30 or evm.model.supercontig_4.78 or evm.model.supercontig_22.47

32. ATP dGDP phosphotransferase d0, EC 2.7.4.6
   ATP + dGDP <-> ADP + dGTP  (stroma_0)
   Genes: evm.model.supercontig_79.30 or evm.model.supercontig_4.78 or evm.model.supercontig_22.47

33. ATP dGDP phosphotransferase m0, EC 2.7.4.6
   ATP + dGDP <-> ADP + dGTP  (mitochondria_0)
   Genes: evm.model.supercontig_79.30 or evm.model.supercontig_4.78 or evm.model.supercontig_22.47

34. ATP dGDP phosphotransferase n0, EC 2.7.4.6
   ATP + dGDP <-> ADP + dGTP  (nucleus_0)
   Genes: evm.model.supercontig_79.30 or evm.model.supercontig_4.78 or evm.model.supercontig_22.47

35. ATP dGDP phosphotransferase x0, EC 2.7.4.6
   ATP + dGDP <-> ADP + dGTP  (peroxisome_0)
   Genes: evm.model.supercontig_79.30 or evm.model.supercontig_4.78 or evm.model.supercontig_22.47

36. 5 Phosphoribosylformylglycinamide L glutamine amido ligase ADP forming m0, EC 6.3.5.3
   H2O + ATP + L-Glutamine + N-Formyl-GAR -> ADP + Phosphate + L-Glutamate + H+ + 5'-Phosphoribosylformylglycinamidine  (mitochondria_0)
   Genes: unknown gene

37. 1 5 Phosphoribosyl 5 amino 4 carboxyimidazole L aspartate ligase ADP forming d0, EC 6.3.2.6
   ATP + L-Aspartate + 5'-Phosphoribosyl-4-carboxy-5-aminoimidazole -> ADP + Phosphate + H+ + SAICAR  (stroma_0)
   Genes: evm.model.supercontig_198.38

38. Guanosine ribohydrolase, EC 3.2.2.1
   H2O + Guanosine <-> Guanine + beta-D-Ribofuranose  (cytosol_0)
   Genes: unknown gene

39. GMP diphosphate 5 phospho alpha D ribosyltransferase, EC 2.4.2.22, 2.4.2.7, 2.4.2.8
   PRPP + Guanine -> PPi + H+ + GMP  (cytosol_0)
   Genes: evm.model.supercontig_26.119

40. N ribosyladenine ribohydrolase, EC 3.2.2.1, 3.2.2.7
   H2O + Adenosine <-> Adenine + beta-D-Ribofuranose  (cytosol_0)
   Genes: evm.model.supercontig_5.45 or evm.TU.contig_30474.1

41. AMP diphosphate phospho D ribosyltransferase, EC 2.4.2.7, 2.4.2.8
   PRPP + Adenine -> PPi + AMP + H+  (cytosol_0)
   Genes: evm.model.supercontig_249.6

42. sulfate adenylyltransferase, EC 2.7.7.4
   ATP + Sulfate -> PPi + APS  (cytosol_0)
   Genes: evm.model.supercontig_44.132

43. ATP:adenylylsulfate 3'-phosphotransferase, EC 2.7.1.25
   ATP + APS -> ADP + 3-phosphoadenylylsulfate + H+  (cytosol_0)
   Genes: evm.model.supercontig_6.21

44. sulfate adenylyltransferase d0, EC 2.7.7.4
   ATP + Sulfate -> PPi + APS  (stroma_0)
   Genes: evm.model.supercontig_44.132

45. ATP:adenylylsulfate 3'-phosphotransferase, EC 2.7.1.25
   ATP + APS -> ADP + 3-phosphoadenylylsulfate + H+  (stroma_0)
   Genes: evm.model.supercontig_6.21

46. sulfate adenylyltransferase n0, EC 2.7.7.4
   ATP + Sulfate -> PPi + APS  (nucleus_0)
   Genes: evm.model.supercontig_44.132

Genes: evm.model.supercontig_50.8, evm.model.supercontig_13.148, evm.model.supercontig_43.29, evm.model.supercontig_92.116, evm.model.supercontig_249.6, evm.model.supercontig_79.30, evm.model.supercontig_4.78, evm.model.supercontig_22.47, evm.model.supercontig_92.27, evm.model.supercontig_6.21, evm.model.supercontig_150.4, evm.model.supercontig_19.222, evm.model.supercontig_30.140, evm.TU.contig_31787.1.mRNA, evm.model.supercontig_26.119, evm.model.supercontig_113.32, evm.model.supercontig_8.158, evm.model.supercontig_162.4, evm.model.supercontig_89.56, evm.model.supercontig_198.38, evm.model.supercontig_44.132, evm.model.supercontig_5.45, evm.TU.contig_30474.1